A KEGG organism pathway
Organism: Helicobacter pylori v225d (Prokaryotes > Bacteria > Campylobacterota > Helicobacter)
Projected from a reference pathway through KEGG orthologs, so not all of it need apply to this organism.
Only part of this genome's gene assignments is listed here.

[Reaction sequence 1]
1) D-Fructose 6-phosphate + D-Glyceraldehyde 3-phosphate <=> D-Erythrose 4-phosphate + D-Xylulose 5-phosphate (R01067, EC 2.2.1.1). Catalysed by transketolase: tkt (HPV225_0379).
2) D-Erythrose 4-phosphate + D-Fructose 6-phosphate <=> Sedoheptulose 7-phosphate + D-Glyceraldehyde 3-phosphate. Sedoheptulose 7-phosphate + D-Glyceraldehyde 3-phosphate <=> D-Erythrose 4-phosphate + D-Fructose 6-phosphate (R08575, EC 2.2.1.2). Catalysed by transaldolase: tal (HPV225_1520).
3) Sedoheptulose 7-phosphate + D-Glyceraldehyde 3-phosphate <=> D-Ribose 5-phosphate + D-Xylulose 5-phosphate (R01641, EC 2.2.1.1). Catalysed by transketolase: tkt.
4) D-Xylulose 5-phosphate <=> D-Ribulose 5-phosphate. D-Ribulose 5-phosphate <=> D-Xylulose 5-phosphate (R01529, EC 5.1.3.1). Catalysed by ribulose-phosphate 3-epimerase: rpe (HPV225_1473).
5) D-Ribulose 5-phosphate <=> D-Ribose 5-phosphate. D-Ribose 5-phosphate <=> D-Ribulose 5-phosphate (R01056, EC 5.3.1.6). Catalysed by ribose 5-phosphate isomerase B: rpiB (HPV225_0580).

[Reaction sequence 2]
1) beta-D-Glucose 6-phosphate => D-Glucono-1,5-lactone 6-phosphate. beta-D-Glucose 6-phosphate + NADP+ <=> D-Glucono-1,5-lactone 6-phosphate + NADPH + H+ (R02736, EC 1.1.1.363, 1.1.1.49). Catalysed by glucose-6-phosphate 1-dehydrogenase: HPV225_1119.
2) D-Glucono-1,5-lactone 6-phosphate => 6-Phospho-D-gluconate. D-Glucono-1,5-lactone 6-phosphate + H2O <=> 6-Phospho-D-gluconate (R02035, EC 3.1.1.31). Catalysed by 6-phosphogluconolactonase: pgl (HPV225_1120).
3) 6-Phospho-D-gluconate => 2-Dehydro-3-deoxy-6-phospho-D-gluconate. 6-Phospho-D-gluconate <=> 2-Dehydro-3-deoxy-6-phospho-D-gluconate + H2O (R02036, EC 4.2.1.12). Catalysed by phosphogluconate dehydratase: edd (HPV225_1118).
4) 2-Dehydro-3-deoxy-6-phospho-D-gluconate <=> D-Glyceraldehyde 3-phosphate + Pyruvate (R05605, EC 4.1.2.14). Catalysed by 2-dehydro-3-deoxyphosphogluconate aldolase / (4S)-4-hydroxy-2-oxoglutarate aldolase: eda (HPV225_1117).

[Reaction sequence 3]
1) Oxaloacetate + Acetyl-CoA <=> Citrate. Citrate + CoA <=> Acetyl-CoA + H2O + Oxaloacetate (R00351, EC 2.3.3.1). Catalysed by citrate synthase: gltA (HPV225_0034).
2) Citrate => Isocitrate. Citrate <=> cis-Aconitate + H2O (R01325, EC 4.2.1.3). Catalysed by aconitate hydratase 2 / 2-methylisocitrate dehydratase: acnB (HPV225_0790). Then: Isocitrate <=> cis-Aconitate + H2O (R01900, EC 4.2.1.3). Catalysed by aconitate hydratase 2 / 2-methylisocitrate dehydratase: acnB. Alternatively: Citrate <=> Isocitrate (R01324, EC 4.2.1.3). Catalysed by aconitate hydratase 2 / 2-methylisocitrate dehydratase: acnB.
3) Isocitrate => 2-Oxoglutarate. Isocitrate + NADP+ <=> Oxalosuccinate + NADPH + H+ (R01899, EC 1.1.1.42). Catalysed by isocitrate dehydrogenase: icd (HPV225_0035). Then: Oxalosuccinate <=> 2-Oxoglutarate + CO2 (R00268, EC 1.1.1.42). Catalysed by isocitrate dehydrogenase: icd. Alternatively: Isocitrate + NADP+ <=> 2-Oxoglutarate + CO2 + NADPH + H+ (R00267, EC 1.1.1.42). Catalysed by isocitrate dehydrogenase: icd.

[Reaction sequence 4]
1) L-Serine => O-Acetyl-L-serine. L-Serine + Acetyl-CoA <=> O-Acetyl-L-serine + CoA (R00586, EC 2.3.1.30). Catalysed by serine O-acetyltransferase: cysE (HPV225_1244).
2) O-Acetyl-L-serine + Hydrogen sulfide => L-Cysteine. O-Acetyl-L-serine + Hydrogen sulfide <=> L-Cysteine + Acetate (R00897, EC 2.5.1.47). Catalysed by cysteine synthase: HPV225_0116.

[Reaction sequence 5]
1) Acetyl-CoA <=> Acetyl phosphate. Acetyl-CoA + Orthophosphate <=> CoA + Acetyl phosphate (R00230, EC 2.3.1.8). Catalysed by phosphate acetyltransferase: pta (HPV225_0925).
2) Acetyl phosphate <=> Acetate. ATP + Acetate <=> ADP + Acetyl phosphate (R00315, EC 2.7.2.1). Catalysed by acetate kinase: ackA (HPV225_0924).

[Reaction sequence 6 (genes listed for only part of it)]
1) CO2 + D-Ribulose 1,5-bisphosphate => 3-Phospho-D-glycerate. Reaction R00024.
2) 3-Phospho-D-glycerate <=> 3-Phospho-D-glyceroyl phosphate. ATP + 3-Phospho-D-glycerate <=> ADP + 3-Phospho-D-glyceroyl phosphate (R01512, EC 2.7.2.3). Catalysed by phosphoglycerate kinase: HPV225_1383.
3) 3-Phospho-D-glyceroyl phosphate <=> D-Glyceraldehyde 3-phosphate. D-Glyceraldehyde 3-phosphate + Orthophosphate + NAD+ <=> 3-Phospho-D-glyceroyl phosphate + NADH + H+ (R01061, EC 1.2.1.12). Catalysed by glyceraldehyde 3-phosphate dehydrogenase (phosphorylating): gap (HPV225_0941), gap (HPV225_1384).
4) D-Glyceraldehyde 3-phosphate <=> Glycerone phosphate (R01015, EC 5.3.1.1). Catalysed by triosephosphate isomerase (TIM): HPV225_0208.
5) D-Glyceraldehyde 3-phosphate + Glycerone phosphate <=> D-Fructose 1,6-bisphosphate. D-Fructose 1,6-bisphosphate <=> Glycerone phosphate + D-Glyceraldehyde 3-phosphate (R01068, EC 4.1.2.13). Catalysed by fructose-bisphosphate aldolase, class II: fba (HPV225_0192).
6) D-Fructose 1,6-bisphosphate => D-Fructose 6-phosphate. D-Fructose 1,6-bisphosphate + H2O <=> D-Fructose 6-phosphate + Orthophosphate (R00762, EC 3.1.3.11). Catalysed by fructose-1,6-bisphosphatase I: HPV225_1474.
7) D-Fructose 6-phosphate + D-Glyceraldehyde 3-phosphate <=> D-Erythrose 4-phosphate + D-Xylulose 5-phosphate. Reaction R01067 (tkt), as in step 1 of reaction sequence 1.
8) D-Erythrose 4-phosphate + Glycerone phosphate => Sedoheptulose 1,7-bisphosphate. Sedoheptulose 1,7-bisphosphate <=> Glycerone phosphate + D-Erythrose 4-phosphate (R01829, EC 4.1.2.13). Catalysed by fructose-bisphosphate aldolase, class II: fba.
9) From the product of step 7: D-Erythrose 4-phosphate + D-Fructose 6-phosphate <=> Sedoheptulose 7-phosphate + D-Glyceraldehyde 3-phosphate. Reaction R08575 (tal), as in step 2 of reaction sequence 1.
10) From the product of step 8: Sedoheptulose 1,7-bisphosphate => Sedoheptulose 7-phosphate. Reaction R01845.
11) Sedoheptulose 7-phosphate + D-Glyceraldehyde 3-phosphate <=> D-Ribose 5-phosphate + D-Xylulose 5-phosphate. Reaction R01641 (tkt), as in step 3 of reaction sequence 1.
12) D-Ribose 5-phosphate <=> D-Ribulose 5-phosphate. Reaction R01056 (rpiB), as in step 5 of reaction sequence 1.
13) From the product of step 11: D-Xylulose 5-phosphate <=> D-Ribulose 5-phosphate. Reaction R01529 (rpe), as in step 4 of reaction sequence 1.
14) D-Ribulose 5-phosphate => D-Ribulose 1,5-bisphosphate. Reaction R01523.

[Reaction sequence 7 (genes listed for only part of it)]
1) beta-D-Glucose 6-phosphate => D-Glucono-1,5-lactone 6-phosphate. Reaction R02736 (HPV225_1119), as in step 1 of reaction sequence 2. Alternatively: beta-D-Glucose 6-phosphate + NAD+ <=> D-Glucono-1,5-lactone 6-phosphate + NADH + H+ (R10907, EC 1.1.1.363). Catalysed by glucose-6-phosphate 1-dehydrogenase: HPV225_1119.
2) D-Glucono-1,5-lactone 6-phosphate => 6-Phospho-D-gluconate. Reaction R02035 (pgl), as in step 2 of reaction sequence 2.
3) 6-Phospho-D-gluconate => D-Ribulose 5-phosphate. Reaction R01528 or R10221.
4) D-Ribulose 5-phosphate <=> D-Xylulose 5-phosphate. Reaction R01529 (rpe), as in step 4 of reaction sequence 1.
5) From the product of step 3: D-Ribulose 5-phosphate <=> D-Ribose 5-phosphate. Reaction R01056 (rpiB), as in step 5 of reaction sequence 1.
6) D-Ribose 5-phosphate + D-Xylulose 5-phosphate <=> Sedoheptulose 7-phosphate + D-Glyceraldehyde 3-phosphate. Reaction R01641 (tkt), as in step 3 of reaction sequence 1.
7) Sedoheptulose 7-phosphate + D-Glyceraldehyde 3-phosphate <=> D-Erythrose 4-phosphate + D-Fructose 6-phosphate. Reaction R08575 (tal), as in step 2 of reaction sequence 1.
8) D-Erythrose 4-phosphate + D-Xylulose 5-phosphate <=> D-Fructose 6-phosphate + D-Glyceraldehyde 3-phosphate. Reaction R01067 (tkt), as in step 1 of reaction sequence 1.
9) D-Fructose 6-phosphate <=> alpha-D-Glucose 6-phosphate. alpha-D-Glucose 6-phosphate <=> D-Fructose 6-phosphate (R13199, EC 5.3.1.9). Catalysed by glucose-6-phosphate isomerase: HPV225_1188.
10) alpha-D-Glucose 6-phosphate <=> beta-D-Glucose 6-phosphate (R02739, EC 5.3.1.9). Catalysed by glucose-6-phosphate isomerase: HPV225_1188.

[Reaction sequence 8 (genes listed for only part of it)]
1) alpha-D-Glucose => alpha-D-Glucose 6-phosphate. ATP + alpha-D-Glucose <=> ADP + alpha-D-Glucose 6-phosphate (R01786, EC 2.7.1.2). Catalysed by glucokinase: glk (HPV225_1121).
2) alpha-D-Glucose 6-phosphate <=> D-Fructose 6-phosphate. Reaction R13199 (HPV225_1188), as in step 9 of reaction sequence 7.
3) D-Fructose 6-phosphate => D-Fructose 1,6-bisphosphate. Reaction R00756 or R05805.
4) D-Fructose 1,6-bisphosphate <=> Glycerone phosphate + D-Glyceraldehyde 3-phosphate. Reaction R01068 (fba), as in step 5 of reaction sequence 6.
5) Glycerone phosphate <=> D-Glyceraldehyde 3-phosphate. Reaction R01015 (HPV225_0208), as in step 4 of reaction sequence 6.
6) D-Glyceraldehyde 3-phosphate <=> 3-Phospho-D-glyceroyl phosphate. Reaction R01061 (gap), as in step 3 of reaction sequence 6.
7) 3-Phospho-D-glyceroyl phosphate <=> 3-Phospho-D-glycerate. Reaction R01512 (HPV225_1383), as in step 2 of reaction sequence 6.
8) 3-Phospho-D-glycerate <=> 2-Phospho-D-glycerate. 2-Phospho-D-glycerate <=> 3-Phospho-D-glycerate (R01518, EC 5.4.2.12). Catalysed by 2,3-bisphosphoglycerate-independent phosphoglycerate mutase: gpmI (HPV225_1000).
9) 2-Phospho-D-glycerate <=> Phosphoenolpyruvate. 2-Phospho-D-glycerate <=> Phosphoenolpyruvate + H2O (R00658, EC 4.2.1.11). Catalysed by enolase 1/2/3: eno (HPV225_0169).
10) Phosphoenolpyruvate => Pyruvate. Reaction R00200.

[Reaction sequence 9 (genes listed for only part of it)]
1) Acetyl-CoA + Oxaloacetate <=> Citrate. Reaction R00351 (gltA), as in step 1 of reaction sequence 3.
2) Citrate => Isocitrate. Reaction R01325 (acnB), as in step 2 of reaction sequence 3. Then: Reaction R01900 (acnB), as in step 2 of reaction sequence 3. Alternatively: Reaction R01324 (acnB), as in step 2 of reaction sequence 3.
3) Isocitrate => 2-Oxoglutarate. Reaction R01899 (icd), as in step 3 of reaction sequence 3. Then: Reaction R00268 (icd), as in step 3 of reaction sequence 3. Alternatively: Reaction R00267 (icd), as in step 3 of reaction sequence 3.
4) 2-Oxoglutarate + Enzyme N6-(lipoyl)lysine => [Dihydrolipoyllysine-residue succinyltransferase] S-succinyldihydrolipoyllysine. Reaction R00621 then R03316 or R01700.
5) [Dihydrolipoyllysine-residue succinyltransferase] S-succinyldihydrolipoyllysine => Succinyl-CoA + Enzyme N6-(dihydrolipoyl)lysine. Reaction R02570.
6) Enzyme N6-(dihydrolipoyl)lysine => Enzyme N6-(lipoyl)lysine. Reaction R07618.
- Alternative to steps 4-5: 2-Oxoglutarate <=> Succinyl-CoA. 2 Reduced ferredoxin + Succinyl-CoA + CO2 + 2 H+ <=> 2 Oxidized ferredoxin + 2-Oxoglutarate + CoA (R01197, EC 1.2.7.11, 1.2.7.3). Catalysed by 2-oxoglutarate/2-oxoacid ferredoxin oxidoreductase subunit alpha: HPV225_0596; 2-oxoglutarate/2-oxoacid ferredoxin oxidoreductase subunit beta: HPV225_0597; 2-oxoglutarate ferredoxin oxidoreductase subunit delta: HPV225_0595; 2-oxoglutarate ferredoxin oxidoreductase subunit gamma: HPV225_0598.
7) Succinyl-CoA <=> Succinate. Reaction R00405 or R00432 or R00727 or R10343.
8) Succinate <=> Fumarate. Reaction R02164.
9) Fumarate <=> (S)-Malate. (S)-Malate <=> Fumarate + H2O (R01082, EC 4.2.1.2). Catalysed by fumarate hydratase, class II: fumC (HPV225_1361).
10) (S)-Malate => Oxaloacetate. (S)-Malate + Quinone <=> Oxaloacetate + Hydroquinone (R00361, EC 1.1.5.4). Catalysed by malate dehydrogenase (quinone): HPV225_0094.

[Reaction sequence 10 (genes listed for only part of it)]
1) 3-Phospho-D-glycerate => 3-Phosphonooxypyruvate. 3-Phospho-D-glycerate + NAD+ <=> 3-Phosphonooxypyruvate + NADH + H+ (R01513, EC 1.1.1.95). Catalysed by D-3-phosphoglycerate dehydrogenase / 2-oxoglutarate reductase: serA (HPV225_1072).
2) 3-Phosphonooxypyruvate => O-Phospho-L-serine. Reaction R04173.
3) O-Phospho-L-serine => L-Serine. O-Phospho-L-serine + H2O <=> L-Serine + Orthophosphate (R00582, EC 3.1.3.3). Catalysed by phosphoserine phosphatase: serB (HPV225_0660).

[Further reactions]
- Acetyl-CoA => Malonyl-CoA. ATP + Acetyl-CoA + HCO3- <=> ADP + Orthophosphate + Malonyl-CoA (R00742, EC 6.4.1.2). Catalysed by acetyl-CoA carboxylase, biotin carboxylase subunit: accC (HPV225_1101); acetyl-CoA carboxylase carboxyl transferase subunit alpha: accA (HPV225_0563); acetyl-CoA carboxylase carboxyl transferase subunit beta: accD (HPV225_0977); acetyl-CoA carboxylase biotin carboxyl carrier protein: accB (HPV225_1100).
- Acetoacetyl-CoA <=> Acetyl-CoA. 2 Acetyl-CoA <=> CoA + Acetoacetyl-CoA (R00238, EC 2.3.1.9). Catalysed by acetyl-CoA C-acetyltransferase: HPV225_0697.
- Acetyl-CoA <=> Pyruvate. 2 Reduced ferredoxin + Acetyl-CoA + CO2 + 2 H+ <=> 2 Oxidized ferredoxin + Pyruvate + CoA (R01196, EC 1.2.7.1, 1.2.7.11). Catalysed by pyruvate ferredoxin oxidoreductase alpha subunit: HPV225_1129; pyruvate ferredoxin oxidoreductase beta subunit: HPV225_1130; pyruvate ferredoxin oxidoreductase delta subunit: HPV225_1128; pyruvate ferredoxin oxidoreductase gamma subunit: HPV225_1127; 2-oxoglutarate/2-oxoacid ferredoxin oxidoreductase subunit alpha: HPV225_0596; 2-oxoglutarate/2-oxoacid ferredoxin oxidoreductase subunit beta: HPV225_0597.
- Pyruvate => Phosphoenolpyruvate. ATP + Pyruvate + H2O <=> AMP + Phosphoenolpyruvate + Orthophosphate (R00199, EC 2.7.9.2). Catalysed by pyruvate, water dikinase: ppsA (HPV225_0131).
- Hydrogen peroxide => Oxygen. 2 Hydrogen peroxide <=> Oxygen + 2 H2O (R00009, EC 1.11.1.6). Catalysed by catalase: HPV225_0485, HPV225_0897.
- Glycine => L-Serine. 5,10-Methylenetetrahydrofolate + Glycine + H2O <=> Tetrahydrofolate + L-Serine (R00945, EC 2.1.2.1). Catalysed by glycine hydroxymethyltransferase: HPV225_0199.
- 10-Formyltetrahydrofolate => 5,10-Methenyltetrahydrofolate. 5,10-Methenyltetrahydrofolate + H2O <=> 10-Formyltetrahydrofolate + H+ (R01655, EC 3.5.4.9). Catalysed by methylenetetrahydrofolate dehydrogenase (NADP+) / methenyltetrahydrofolate cyclohydrolase: HPV225_0583.
- 5,10-Methenyltetrahydrofolate => 5,10-Methylenetetrahydrofolate. 5,10-Methylenetetrahydrofolate + NADP+ <=> 5,10-Methenyltetrahydrofolate + NADPH (R01220, EC 1.5.1.5). Catalysed by methylenetetrahydrofolate dehydrogenase (NADP+) / methenyltetrahydrofolate cyclohydrolase: HPV225_0583.
- D-Ribose 5-phosphate <=> 5-Phospho-alpha-D-ribose 1-diphosphate. ATP + D-Ribose 5-phosphate <=> AMP + 5-Phospho-alpha-D-ribose 1-diphosphate (R01049, EC 2.7.6.1). Catalysed by ribose-phosphate pyrophosphokinase: prs (HPV225_0750).
- (Z)-But-2-ene-1,2,3-tricarboxylate <=> (2S,3R)-3-Hydroxybutane-1,2,3-tricarboxylate. (2S,3R)-3-Hydroxybutane-1,2,3-tricarboxylate <=> (Z)-But-2-ene-1,2,3-tricarboxylate + H2O (R04425, EC 4.2.1.99). Catalysed by aconitate hydratase 2 / 2-methylisocitrate dehydratase: acnB.
- alpha-D-Glucose 6-phosphate <=> beta-D-Fructose 6-phosphate (R02740, EC 5.3.1.9). Catalysed by glucose-6-phosphate isomerase: HPV225_1188.
- L-Serine => Ammonia + Pyruvate. L-Serine <=> Pyruvate + Ammonia (R00220, EC 4.3.1.17). Catalysed by L-serine dehydratase: sdaA (HPV225_0145).
- Formamide => Formate + Ammonia. Formamide + H2O <=> Formate + Ammonia (R00524, EC 3.5.1.49). Catalysed by formamidase: HPV225_1272.

Name of this pathway: Carbon metabolism - Helicobacter pylori v225d
KEGG pathway hpv01200
Class: Pathway map

Carbon metabolism is the most basic aspect of life. This map presents an overall view of central carbon metabolism, where the number of carbons is shown for each compound denoted by a circle, excluding a cofactor (CoA, CoM, THF, or THMPT) that is replaced by an asterisk. The map contains carbon utilization pathways of glycolysis (map00010), pentose phosphate pathway (map00030), and citrate cycle (map00020), and six known carbon fixation pathways (map00710 and map00720) as well as some pathways of methane metabolism (map00680). The six carbon fixation pathways are: (1) reductive pentose phosphate cycle (Calvin cycle) in plants and cyanobacteria that perform oxygenic photosynthesis, (2) reductive citrate cycle in photosynthetic green sulfur bacteria and some chemolithoautotrophs, (3) 3-hydroxypropionate bi-cycle in photosynthetic green nonsulfur bacteria, two variants of 4-hydroxybutyrate pathways in Crenarchaeota called (4) hydroxypropionate-hydroxybutyrate cycle and (5) dicarboxylate-hydroxybutyrate cycle, and (6) reductive acetyl-CoA pathway in methanogenic bacteria.

[Modules complete in this genome]
- Cysteine biosynthesis, serine => cysteine (M00021)
- Citrate cycle, first carbon oxidation, oxaloacetate => 2-oxoglutarate (M00010)
- PRPP biosynthesis, ribose-5P => PRPP (M00005)
- Pentose phosphate pathway, non-oxidative phase, fructose-6P => ribose-5P (M00007)
- Entner-Doudoroff pathway, glucose-6P => glyceraldehyde-3P + pyruvate (M00008)
- Phosphate acetyltransferase-acetate kinase pathway, acetyl-CoA => acetate (M00579)
- Pyruvate oxidation, pyruvate => acetyl-CoA (M00307)
